Methane metabolism in Clavibacter michiganensis subsp. sepedonicus (strain ATCC 33113 / JCM 9667)
Subsystem of Path2Models BMID000000140457, a genome-scale metabolic model of Clavibacter michiganensis subsp. sepedonicus (strain ATCC 33113 / JCM 9667). It holds 23 reactions and 34 genes.
The model assigns no subsystems; reactions are grouped by the KEGG pathway of their KEGG reaction, so a group may be only a fragment of its pathway. Arrows are two-way because the pipeline did not curate directions.

reaction | equation | compartment | EC | gene rule | PMID
MNXR2184_i: D-fructose-1,6-bisphosphate D-glyceraldehyde-3-phosphate-lyase (glycerone-phosphate-forming) | D-fructofuranose 1,6-bisphosphate(4-) ⇌ D-glyceraldehyde 3-phosphate + glycerone phosphate | intracellular | 4.1.2.13 | fbaA | -
MNXR1537_i: ATP:glycerone phosphotransferase | H(+) + ADP + glycerone phosphate ⇌ ATP + glycerone | intracellular | 2.7.1.29 | dhaK or dhaL or CMS_RS11760 | -
MNXR39694_i: ATP:D-fructose-6-phosphate 1-phosphotransferase | H(+) + D-fructofuranose 1,6-bisphosphate(4-) + ADP ⇌ ATP + beta-D-fructofuranose 6-phosphate(2-) | intracellular | 2.7.1.11 | CMS_RS13960 or glpX | -
MNXR39683_i: D-Fructose-1,6-bisphosphate 1-phosphohydrolase | H2O + D-fructofuranose 1,6-bisphosphate(4-) ⇌ beta-D-fructofuranose 6-phosphate(2-) + phosphate | intracellular | 3.1.3.11 | glpX or CMS_RS13960 | -
MNXR36673_i: D-arabino-hex-3-ulose-6-phosphate isomerase | beta-D-fructofuranose 6-phosphate(2-) ⇌ D-arabino-hex-3-ulose 6-phosphate(2-) | intracellular | 5.3.1.27 | hxlB | -
MNXR5933_i: D-arabino-hex-3-ulose-6-phosphate formaldehyde-lyase (D-ribulose-5-phosphate-forming) | D-ribulose 5-phosphate(2-) + formaldehyde ⇌ D-arabino-hex-3-ulose 6-phosphate(2-) | intracellular | 4.1.2.-, 4.1.2.43 | hxlA | -
MNXR32268_i: 3-Phosphoserine:2-oxoglutarate aminotransferase | 2-oxoglutarate + O-phospho-L-serine ⇌ 3-phospho-hydroxypyruvate + L-glutamate | intracellular | 2.6.1.52 | serC | -
MNXR4184_i: 3-Phospho-D-glycerate:NAD+ 2-oxidoreductase | H(+) + NADH(2-) + 3-phospho-hydroxypyruvate ⇌ 3-phospho-D-glycerate + NAD(+) | intracellular | 1.1.1.95 | serA | -
MNXR4195_i: 2-Phospho-D-glycerate 2,3-phosphomutase | 3-phospho-D-glycerate ⇌ 2-phospho-D-glycerate | intracellular | 5.4.2.1, 5.4.2.4 | CMS_RS05895 or CMS_RS09665 or CMS_RS13330 or CMS_RS13495 or CMS_RS14895 | -
MNXR1898_i: 2-phospho-D-glycerate hydro-lyase (phosphoenolpyruvate-forming) | H2O + phosphoenolpyruvate ⇌ 2-phospho-D-glycerate | intracellular | 4.2.1.11 | eno | -
MNXR640_i: methanol:NAD+ oxidoreductase | H(+) + NADH(2-) + formaldehyde ⇌ methanol + NAD(+) | intracellular | 1.1.1.244 | CMS_RS11065 | -
MNXR10335_i: Methanol:oxygen oxidereductase | hydrogen peroxide + formaldehyde ⇌ methanol + dioxygen | intracellular | 1.1.3.13 | CMS_RS11065 | -
MNXR14745_i: methanol:ferricytochrome-c oxidoreductase | 2 H(+) + 2 ferrocytochrome c + formaldehyde ⇌ methanol + 2 ferricytochrome c | intracellular | 1.1.2.7 | CMS_RS11065 | -
MNXR4486_i: O-phospho-L-serine phosphohydrolase | H2O + O-phospho-L-serine ⇌ L-serine + phosphate | intracellular | 3.1.3.2, 3.1.3.26, 3.1.3.3, 3.1.3.8 | serB | -
MNXR2619_i: 5,10-Methylenetetrahydrofolate:glycine hydroxymethyltransferase | (6R)-5,10-methylenetetrahydrofolate + H2O + glycine ⇌ L-serine + (6S)-5,6,7,8-tetrahydrofolate | intracellular | 2.1.2.1 | glyA or gcvT | -
MNXR18595_i: 5,10-methylenetetrahydromethanopterin:glycine hydroxymethyltransferase | H2O + glycine + 5,10-methylenetetrahydromethanopterin(3-) ⇌ L-serine + 5,6,7,8-tetrahydromethanopterin(3-) | intracellular | 2.1.2.-, 2.1.2.1 | glyA | -
MNXR5465_i: L-Serine:glyoxylate aminotransferase | L-serine + glyoxylate ⇌ glycine + 3-hydroxypyruvate | intracellular | 2.6.1.45 | glyA | -
MNXR4502_i: acetyl-CoA:phosphate acetyltransferase | CoA + acetyl phosphate(2-) ⇌ acetyl-CoA(4-) + phosphate | intracellular | 2.3.1.8 | pta | -
MNXR453_i: Acetate:CoA ligase (AMP-forming) | diphosphate(3-) + AMP + acetyl-CoA(4-) ⇌ CoA + acetate + ATP | intracellular | 6.2.1.1 | acs or CMS_RS06415 or acs | -
MNXR390_i: ATP:acetate phosphotransferase | acetyl phosphate(2-) + ADP ⇌ acetate + ATP | intracellular | 2.7.2.1, 2.7.2.15 | CMS_RS00785 | -
MNXR56605_i: pyruvate:ferredoxin 2-oxidoreductase (CoA-acetylating) | H(+) + CO(2) + reduced ferredoxin + acetyl-CoA(4-) ⇌ CoA + oxidized ferredoxin + pyruvate | intracellular | 1.2.7.-, 1.2.7.1 | CMS_RS03040 or CMS_RS07200 or aceE or lpdA or CMS_RS15145 or CMS_RS15150 or CMS_RS15155 | -
MNXR4414_i: ATP:pyruvate,water phosphotransferase | H2O + pyruvate + ATP ⇌ 2 H(+) + AMP + phosphoenolpyruvate + phosphate | intracellular | 2.7.9.2 | pyk | -
MNXR4381_i: phosphate:oxaloacetate carboxy-lyase (adding phosphate;phosphoenolpyruvate-forming) | H(+) + oxaloacetate + phosphate ⇌ CO(2) + H2O + phosphoenolpyruvate | intracellular | 4.1.1.31 | CMS_RS09595 or CMS_RS07480 | -

Genes: fbaA, eno, CMS_RS05895, CMS_RS09665, CMS_RS13330, CMS_RS13495, CMS_RS14895, CMS_RS13960, glpX, acs, CMS_RS06415, hxlA, hxlB, serA, serC, serB, glyA, gcvT, pta, CMS_RS00785, dhaK, dhaL, CMS_RS11760, CMS_RS09595, CMS_RS07480, CMS_RS11065, CMS_RS03040, CMS_RS07200, aceE, lpdA, CMS_RS15145, CMS_RS15150, CMS_RS15155, pyk